Pathway: Selenocompound metabolism - Ligilactobacillus salivarius UCC118
KEGG pathway lsl00450
Organism: Ligilactobacillus salivarius UCC118 (Prokaryotes > Bacteria > Bacilli > Ligilactobacillus)
Projected from a reference pathway through KEGG orthologs, so not all of it need apply to this organism.
Class: Metabolism > Metabolism of other amino acids

Reactions
  L-Selenocysteine => L-Alanine + Hydrogen selenide. L-Selenocysteine + Reduced acceptor <=> Hydrogen selenide + L-Alanine + Acceptor (R03599, EC 4.4.1.16). Catalysed by cysteine desulfurase / selenocysteine lyase: LSL_1879.
  L-Selenocystathionine => Selenohomocysteine. L-Selenocystathionine + H2O <=> Selenohomocysteine + Ammonia + Pyruvate (R04941, EC 4.4.1.13). Catalysed by cysteine-S-conjugate beta-lyase: metC (LSL_0027); cysteine-S-conjugate beta-lyase: LSL_1499, LSL_0204.
  L-Selenomethionine => Selenomethionyl-tRNA(Met). ATP + L-Selenomethionine + tRNA(Met) <=> AMP + Diphosphate + Selenomethionyl-tRNA(Met) (R04773, EC 6.1.1.10). Catalysed by methionyl-tRNA synthetase: metG (LSL_0226).
  Selenite => Hydrogen selenide. Hydrogen selenide + 3 NADP+ + 3 H2O <=> Selenite + 3 NADPH + 5 H+ (R03596, EC 1.8.1.9). Catalysed by thioredoxin reductase (NADPH): trxB (LSL_1722).
  Methylselenic acid => Methaneselenol. 2 NADPH + 2 H+ + Methylselenic acid <=> 2 NADP+ + 2 H2O + Methaneselenol (R09372, EC 1.8.1.9). Catalysed by thioredoxin reductase (NADPH): trxB.
